Neisseria gonorrhoeae FA 1090 SEED model (ModelSEED/ProjectNotebooks): Glutamine, Glutamate, Aspartate and Asparagine Biosynthesis
Organism: Neisseria gonorrhoeae FA 1090
5 reactions and 5 genes.

reaction | equation | compartment | EC | gene rule | PMID
rxn00342: L-Asparagine amidohydrolase | H2O + L-Asparagine → NH3 + L-Aspartate | cytosol | 3.5.1.1 | peg.1203 | -
rxn00347: L-Aspartate ammonia-lyase | L-Aspartate ⇌ NH3 + Fumarate | cytosol | 3.5.1.38 | peg.282 | -
rxn00260: L-Aspartate:2-oxoglutarate aminotransferase | 2-Oxoglutarate + L-Aspartate ⇌ L-Glutamate + Oxaloacetate | cytosol | 2.6.1.1 | peg.1430 | -
rxn00187: L-Glutamate:ammonia ligase (ADP-forming) | ATP + NH3 + L-Glutamate → ADP + Phosphate + L-Glutamine + H+ | cytosol | 6.3.1.2 | peg.1689 | -
rxn00193: L-Glutamate racemase | L-Glutamate ⇌ D-Glutamate | cytosol | 5.1.1.3 | peg.1517 | -